Organism: Mus musculus
Category: Metabolic

Reactions and transport
1. NADH + Dihydroxyacetone phosphate + Hydrogen Ion => NAD + Glycerol 3-phosphate; enzyme: Glycerol-3-phosphate dehydrogenase [NAD(+)], cytoplasmic (Gpd1)
2. Glycerol 3-phosphate + cis-Vaccenoyl-CoA => Coenzyme A + LPA(18:1(11Z)/0:0); enzyme: Glycerol-3-phosphate acyltransferase 1, mitochondrial (Gpam)
3. Transport: LPA(18:1(11Z)/0:0) [Mitochondrial Outer Membrane] => LPA(18:1(11Z)/0:0) [Endoplasmic Reticulum Membrane]
4. Eicosadienoyl-CoA + LPA(18:1(11Z)/0:0) => Coenzyme A + PA(18:1(11Z)/20:2(11Z,14Z)); enzyme: 1-acyl-sn-glycerol-3-phosphate acyltransferase beta (Agpat2)
5. Water + PA(18:1(11Z)/20:2(11Z,14Z)) => DG(18:1(11Z)/20:2(11Z,14Z)/0:0) + Phosphate; enzyme: Phosphatidate phosphatase LPIN1 (Lpin1)
6. DG(18:1(11Z)/20:2(11Z,14Z)/0:0) + Eicosatetraenoyl-CoA => TG(18:1(11Z)/20:2(11Z,14Z)/20:4(8Z,11Z,14Z,17Z)) + Coenzyme A; enzyme: Diacylglycerol O-acyltransferase 1 (Dgat1)

Linked pathways
Glycolysis via Dihydroxyacetone phosphate

Proteins
Diacylglycerol O-acyltransferase 1 (Dgat1, Q9Z2A7); Glycerol-3-phosphate acyltransferase 1, mitochondrial (Gpam, Q61586); Phosphatidate phosphatase LPIN1 (Lpin1, Q91ZP3); 1-acyl-sn-glycerol-3-phosphate acyltransferase beta (Agpat2, Q8K3K7); Glycerol-3-phosphate dehydrogenase [NAD(+)], cytoplasmic (Gpd1, P13707)

Metabolites
Coenzyme A; DG(18:1(11Z)/20:2(11Z,14Z)/0:0); Dihydroxyacetone phosphate; Eicosadienoyl-CoA; Eicosatetraenoyl-CoA; Glycerol 3-phosphate; Hydrogen Ion; LPA(18:1(11Z)/0:0); NAD; NADH; PA(18:1(11Z)/20:2(11Z,14Z)); Phosphate; TG(18:1(11Z)/20:2(11Z,14Z)/20:4(8Z,11Z,14Z,17Z)); Water; cis-Vaccenoyl-CoA

Description
A triglyceride (TG, triacylglycerol, TAG, or triacylglyceride) is an ester derived from glycerol and three fatty acids. Triglycerides are the main constituents of body fat in humans and other animals, as well as vegetable fat. They are also present in the blood to enable the bidirectional transference of adipose fat and blood glucose from the liver, and are a major component of human skin oils (Wikipedia). De novo biosynthesis of triglycerides is also known as the phosphatidic acid pathway, and it is mainly associated with the liver and adipose tissue. All membrane-localized enzymes are coloured dark green in the image. First, dihydroxyacetone phosphate (or glycerone phosphate) from glycolysis is used by the cytosolic enzyme glycerol-3-phosphate dehydrogenase [NAD(+)] to synthesize sn-glycerol 3-phosphate. Second, the mitochondrial outer membrane enzyme glycerol-3-phosphate acyltransferase esterifies an acyl-group to the sn-1 position of sn-glycerol 3-phosphate to form 1-acyl-sn-glycerol 3-phosphate (lysophosphatidic acid or LPA). The next three steps are localized to the endoplasmic reticulum membrane. The enzyme 1-acyl-sn-glycerol-3-phosphate acyltransferase converts LPA into phosphatidic acid (1,2-diacyl-sn-glycerol 3-phosphate) by esterifying an acyl-group to the sn-2 position of the glycerol backbone. Next, magnesium-dependent phosphatidate phosphatase catalyzes the conversion of phosphatidic acid into diacylglycerol. Last, the enzyme diacylglycerol O-acyltransferase synthesizes triacylglycerol from diacylglycerol and a fatty acyl-CoA.

Pathway: De Novo Triacylglycerol Biosynthesis TG(18:1(11Z)/20:2(11Z,14Z)/20:4(8Z,11Z,14Z,17Z)) (SMP0066257, PW067267)